Phosphatidylcholine Biosynthesis PC(22:2(13Z,16Z)/16:1(9Z)) (SMP0150364, PW152033)

Organism: Bos taurus
Category: Metabolite Pathway / Metabolic
Propagated by homology from SMP0014857

Description:
Phosphatidylcholines (PC) are a class of phospholipids that incorporate a phosphocholine headgroup into a diacylglycerol backbone. They are the most abundant phospholipid in eukaryotic cell membranes and has both structural and signalling roles. In eukaryotes, there exist two phosphatidylcholine biosynthesis pathways: the Kennedy pathway and the methylation pathway. The Kennedy pathway begins with the direct phosphorylation of free choline into phosphocholine followed by conversion into CDP-choline and subsequently phosphatidylcholine. It is the major synthesis route in animals. The methylation pathway involves the 3 successive methylations of phosphatidylethanolamine to form phosphatidylcholine. The first reaction of the Kennedy pathway involves the cytosol-localized enzyme choline/ethanolamine kinase catalyzing the conversion of choline into phosphocholine. Second, choline-phosphate cytidylyltransferase, localized to the endoplasmic reticulum membrane, catalyzes the conversion of phosphocholine to CDP-choline. Last, choline/ethanolaminephosphotransferase catalyzes phosphatidylcholine biosynthesis from CDP-choline. It requires either magnesium or manganese ions as cofactors. A parallel Kennedy pathway forms phosphatidylethanolamine from ethanolamine - the only difference being a different enzyme, ethanolamine-phosphate cytidylyltransferase, catalyzing the second step. Phosphatidylethanolamine is also synthesized from phosphatidylserine in the mitochondrial membrane by phosphatidylserine decarboxylase. Phosphatidylethanolamine funnels into the methylation pathway in which phosphatidylethanolamine N-methyltransferase (PEMT) then catalyzes three sequential N-methylation steps to convert phosphatidylethanolamine to phosphatidylcholine. PEMT uses S-adenosyl-L-methionine as a methyl donor.

Proteins:
Ethanolamine-phosphate cytidylyltransferase (PCYT2, Q5EA75); Phosphatidylethanolamine N-methyltransferase (PEMT, Q7YRH6); Choline-phosphate cytidylyltransferase; Choline/ethanolamine kinase; Choline/EthanolaminePhosphoTransferase

Genes in the diagram:
CHKA, CHPT1

Metabolites:
Adenosine diphosphate; Adenosine triphosphate; Carbon dioxide; CDP-Choline; CDP-ethanolamine; Choline; Cytidine monophosphate; Cytidine triphosphate; DG(22:2(13Z,16Z)/16:1(9Z)/0:0); Ethanolamine; Hydrogen Ion; O-Phosphoethanolamine; PC(22:2(13Z,16Z)/16:1(9Z)); PE(22:2(13Z,16Z)/16:1(9Z)); PE-NMe(22:2(13Z,16Z)/16:1(9Z)); PE-NMe2(22:2(13Z,16Z)/16:1(9Z)); Phosphorylcholine; PS(22:2(13Z,16Z)/16:1(9Z)); Pyrophosphate; S-Adenosylhomocysteine; S-Adenosylmethionine

Reactions among these elements:
1. Ethanolamine + Adenosine triphosphate => O-Phosphoethanolamine + Adenosine diphosphate + Hydrogen Ion; catalysed by Choline/ethanolamine kinase
2. Cytidine triphosphate + O-Phosphoethanolamine => Pyrophosphate + CDP-ethanolamine; catalysed by Ethanolamine-phosphate cytidylyltransferase (PCYT2)
3. CDP-ethanolamine + DG(22:2(13Z,16Z)/16:1(9Z)/0:0) => Cytidine monophosphate + PE(22:2(13Z,16Z)/16:1(9Z)); catalysed by Choline/ethanolaminephosphotransferase
4. S-Adenosylmethionine + PE(22:2(13Z,16Z)/16:1(9Z)) => S-Adenosylhomocysteine + PE-NMe(22:2(13Z,16Z)/16:1(9Z)); catalysed by Phosphatidylethanolamine N-methyltransferase
5. PE-NMe(22:2(13Z,16Z)/16:1(9Z)) + S-Adenosylmethionine => PE-NMe2(22:2(13Z,16Z)/16:1(9Z)) + S-Adenosylhomocysteine; catalysed by Phosphatidylethanolamine N-methyltransferase
6. S-Adenosylmethionine + PE-NMe2(22:2(13Z,16Z)/16:1(9Z)) => S-Adenosylhomocysteine + PC(22:2(13Z,16Z)/16:1(9Z)); catalysed by Phosphatidylethanolamine N-methyltransferase
7. Choline + Adenosine triphosphate => Phosphorylcholine + Adenosine diphosphate; catalysed by Choline/ethanolamine kinase
8. Phosphorylcholine + Cytidine triphosphate + Hydrogen Ion => CDP-Choline + Pyrophosphate; catalysed by Choline-phosphate cytidylyltransferase (PCYT2)
9. CDP-Choline + DG(22:2(13Z,16Z)/16:1(9Z)/0:0) => Cytidine monophosphate + Hydrogen Ion + PC(22:2(13Z,16Z)/16:1(9Z)); catalysed by Choline/ethanolaminephosphotransferase
10. Phosphorylcholine => CDP-Choline; catalysed by Choline-phosphate cytidylyltransferase A (PCYT2)
11. PS(22:2(13Z,16Z)/16:1(9Z)) => PE(22:2(13Z,16Z)/16:1(9Z)) + Carbon dioxide; catalysed by Phosphatidylserine decarboxylase

References:
PMID 16305752, PMID 19393038, PMID 6859873